SRR9205560.asm1 (Gibbons-Lab/2021_microbiome_course_data): Redox Metabolism
Organism: an organism or community that the file does not name
7 reactions and 9 genes.
The model file names no subsystems; reactions are grouped by the subsystem or pathway that their identifiers have in BiGG, VMH, KEGG or MetaCyc, so a group may be only a fragment of its pathway.

1. Aldehyde dehydrogenase  formaldehyde  NAD, EC 1.2.1.46
   Formaldehyde + H2O + Nicotinamide adenine dinucleotide => Formate + 2 H+ + Nicotinamide adenine dinucleotide - reduced  (cytosol)
   Genes: k141_125_237 or k141_168_21 or (k141_168_20 and k141_168_21)
   Rhea 16425, 16426; KEGG R00604; MetaNetX MNXR95732

2. CYTBD2
   2 H+ [cytosol] + Menaquinol 8 [cytosol] + 0.5 O2 [cytosol] => H2O [cytosol] + 2 H+ [extracellular space] + Menaquinone 8 [cytosol]
   Genes: k141_190_336
   MetaNetX MNXR97032

3. MYCTR
   2 Mycothiol (reduced) + Nicotinamide adenine dinucleotide phosphate <=> H+ + Mycothiol (oxidized - dimer) + Nicotinamide adenine dinucleotide phosphate - reduced  (cytosol)
   Genes: k141_10_3
   MetaNetX MNXR101792

4. MYCTR2
   Oxidized glutathione + 2 Mycothiol (reduced) => 2 Reduced glutathione + Mycothiol (oxidized - dimer)  (cytosol)
   Genes: k141_10_3
   MetaNetX MNXR101793

5. Nitronate Monooxygenase
   Ethanolamine + Reduced FMN + O2 => Acetaldehyde + FMN C17H19N4O9P + Nitrite + 6 H+  (cytosol)
   Genes: k141_156_35 or k141_52_19

6. CMCBTFL
   Carboxymycobactin T (R=8 carbon, final carbon is carboxyl group) [cytosol] + Iron (Fe3+) [extracellular space] => Iron(III) chelated carboxymycobactin T (R=8 carbon, final carbon is carboxyl group) [cytosol]
   Genes: k141_137_60 and k141_137_61
   MetaNetX MNXR96798

7. CMCBTFU
   Iron(III) chelated carboxymycobactin T (R=8 carbon, final carbon is carboxyl group) => Carboxymycobactin T (R=8 carbon, final carbon is carboxyl group) + Iron (Fe3+) + H+  (cytosol)
   Genes: k141_137_60 and k141_137_61
   MetaNetX MNXR96799

Genes: k141_125_237, k141_168_21, k141_168_20, k141_137_60, k141_137_61, k141_190_336, k141_10_3, k141_156_35, k141_52_19